Brevundimonas-naejangsanensis (paromita98/RECONSTRUCTION-OF-GENOME-SCALE-METABOLIC-MODEL): genome-scale metabolic model of Brevundimonas naejangsanensis
File Brevundimonas-naejangsanensis-draft.xml in the GitHub repository paromita98/RECONSTRUCTION-OF-GENOME-SCALE-METABOLIC-MODEL.
gapseq version: 1.4.0 27684cdd; Sequence DB md5sum: 954ab58 (2024-11-06, Bacteria)

The model has 2158 reactions, 1885 metabolites and 518 genes. Metabolites by compartment: cytosol 1736, extracellular space 140, periplasm 9.

Subsystems (reactions, genes):
- Reactions with no subsystem: 164, 64
- Exchange and demand reactions: 141, 0
- oleate beta-oxidation: 113, 11
- palmitate biosynthesis II (type II fatty acid synthase): 96, 11
- stearate biosynthesis II (bacteria and plants): 96, 11
- PWY-8279: 87, 11
- stearate biosynthesis IV: 82, 10
- fatty acid salvage: 81, 5
- phytol degradation: 80, 6
- mycolate biosynthesis: 72, 13
- anteiso-branched-chain fatty acid biosynthesis: 71, 15
- odd iso-branched-chain fatty acid biosynthesis: 71, 15
- even iso-branched-chain fatty acid biosynthesis: 71, 15
- 2-methyl-branched fatty acid beta-oxidation: 70, 8
- fatty acid beta-oxidation I: 67, 7
- valproate beta-oxidation: 66, 7
- fatty acid beta-oxidation II (peroxisome): 65, 6
- fatty acid beta-oxidation VI (peroxisome): 65, 6
- sphingosine and sphingosine-1-phosphate metabolism: 63, 12
- palmitoleate biosynthesis I (from (5Z)-dodec-5-enoate): 63, 11
- platensimycin biosynthesis: 62, 7
- fatty acid elongation -- saturated: 62, 10
- (5Z)-dodecenoate biosynthesis II: 62, 10
- benzoyl-CoA biosynthesis: 60, 5
- octane oxidation: 59, 6
- (8E,10E)-dodeca-8,10-dienol biosynthesis: 59, 6
- streptorubin B biosynthesis: 59, 9
- CARBOX-HYDROX-BUT-CYC: 58, 19
- 8-amino-7-oxononanoate biosynthesis I: 58, 10
- fatty acid alpha-oxidation II: 57, 5
- ceramide degradation by alpha-oxidation: 57, 5
- (5Z)-dodecenoate biosynthesis I: 57, 9
- gondoate biosynthesis (anaerobic): 57, 9
- oleate biosynthesis IV (anaerobic): 57, 9
- ceramide and sphingolipid recycling and degradation (yeast): 56, 5
- tetradecanoate biosynthesis (mitochondria): 54, 11
- heterolactic fermentation: 52, 10
- cis-vaccenate biosynthesis: 52, 11
- pyrimidine deoxyribonucleotides de novo biosynthesis I: 49, 5
- suberin monomers biosynthesis: 49, 2
- octanoyl-[acyl-carrier protein] biosynthesis (mitochondria, yeast): 48, 9
- pyrimidine deoxyribonucleotides de novo biosynthesis III: 47, 4
- cutin biosynthesis: 47, 0
- stearate biosynthesis I (animals and fungi): 47, 0
- sporopollenin precursors biosynthesis: 47, 0
- L-tryptophan degradation V (side chain pathway): 46, 5
- docosahexaenoate biosynthesis III (6-desaturase, mammals): 46, 5
- (4Z,7Z,10Z,13Z,16Z)-docosapentaenoate biosynthesis (6-desaturase): 46, 5
- methyl ketone biosynthesis (engineered): 46, 4
- adipate biosynthesis: 44, 7
- adipate degradation: 44, 7
- cholesterol degradation to androstenedione II (cholesterol dehydrogenase): 44, 9
- pyrimidine deoxyribonucleotides biosynthesis from CTP: 43, 5
- glycolysis I (from glucose 6-phosphate): 43, 10
- ethanol degradation II: 43, 6
- glycolysis III (from glucose): 42, 9
- phenylacetate degradation I (aerobic): 42, 5
- benzoyl-CoA degradation I (aerobic): 42, 5
- stearate biosynthesis III (fungi): 42, 9
- cholesterol degradation to androstenedione I (cholesterol oxidase): 41, 7
- serotonin degradation: 40, 5
- noradrenaline and adrenaline degradation: 40, 5
- 8-amino-7-oxononanoate biosynthesis IV: 40, 6
- palmitate biosynthesis I (type I fatty acid synthase): 40, 12
- glycolysis II (from fructose 6-phosphate): 39, 9
- 4-hydroxybenzoate biosynthesis III (plants): 39, 6
- oleate biosynthesis I (plants): 39, 2
- 6-gingerol analog biosynthesis (engineered): 39, 2
- MUC-GLYCAN DEG: 38, 1
- androstenedione degradation: 38, 5
- androstenedione degradation II (anaerobic): 38, 5
- UTP and CTP dephosphorylation I: 37, 3
- BIFIDOSHUNT2: 37, 12
- pyruvate fermentation to hexanol (engineered): 37, 9
- pyruvate fermentation to isobutanol (engineered): 36, 4
- 3-hydroxypropanoate/4-hydroxybutanate cycle: 36, 25
- Bifidobacterium shunt: 36, 12
- pyrimidine deoxyribonucleotides de novo biosynthesis IV: 35, 5
- glycolysis IV (plant cytosol): 35, 8
- fatty acid biosynthesis initiation (type I): 35, 14
- Spodoptera littoralis pheromone biosynthesis: 35, 4
- long chain fatty acid ester synthesis (engineered): 34, 2
- L-glutamate degradation V (via hydroxyglutarate): 34, 18
- stachyose degradation: 34, 2
- formaldehyde assimilation II (assimilatory RuMP Cycle): 34, 4
- CDP-diacylglycerol biosynthesis II: 34, 1
- CDP-diacylglycerol biosynthesis I: 34, 1
- CDP-diacylglycerol biosynthesis III: 34, 1
- mitochondrial NADPH production (yeast): 33, 9
- pyruvate fermentation to butanol I: 33, 14
- long-chain fatty acid activation: 33, 0
- capsaicin biosynthesis: 33, 0
- wax esters biosynthesis II: 33, 0
- gamma-linolenate biosynthesis II (animals): 33, 0
- linoleate biosynthesis II (animals): 33, 0
- phosphatidylcholine acyl editing: 33, 0
- alkane biosynthesis II: 33, 0
- icosapentaenoate biosynthesis II (6-desaturase, mammals): 33, 0
- icosapentaenoate biosynthesis III (8-desaturase, mammals): 33, 0
- pyrimidine deoxyribonucleotides de novo biosynthesis II: 31, 3
- dZTP biosynthesis: 31, 3
- 1,3-propanediol biosynthesis (engineered): 31, 4
- L-isoleucine degradation I: 31, 6
- ethanol degradation IV: 30, 8
- tunicamycin biosynthesis: 30, 0
- (R)- and (S)-3-hydroxybutanoate biosynthesis (engineered): 30, 10
- methylaspartate cycle: 30, 11
- melibiose degradation: 30, 1
- pyridine nucleotide cycling (plants): 29, 1
- adenosine nucleotides degradation I: 29, 2
- reductive TCA cycle I: 29, 6
- TCA cycle I (prokaryotic): 29, 6
- detoxification of reactive carbonyls in chloroplasts: 29, 2
- 10-cis-heptadecenoyl-CoA degradation (yeast): 29, 5
- 10-trans-heptadecenoyl-CoA degradation (reductase-dependent, yeast): 29, 5
- 9-cis, 11-trans-octadecadienoyl-CoA degradation (isomerase-dependent, yeast): 29, 5
- 4-oxopentanoate degradation: 29, 5
- unsaturated, even numbered fatty acid beta-oxidation: 29, 4
- inosine 5'-phosphate degradation: 28, 1
- adenosine nucleotides degradation II: 28, 0
- pyruvate fermentation to butanoate: 28, 13
- TCA cycle VII (acetate-producers): 28, 4
- TCA cycle VI (Helicobacter): 28, 5
- propanoate fermentation to 2-methylbutanoate: 28, 3
- L-arabinose degradation II: 28, 2
- guanosine nucleotides degradation II: 27, 1
- guanosine nucleotides degradation I: 27, 1
- TCA cycle IV (2-oxoglutarate decarboxylase): 27, 9
- partial TCA cycle (obligate autotrophs): 27, 4
- formaldehyde assimilation III (dihydroxyacetone cycle): 27, 9
- guanosine nucleotides degradation III: 26, 0
- ethanol degradation III: 26, 6
- TCA cycle V (2-oxoglutarate synthase): 26, 6
- methylglyoxal degradation III: 26, 2
- D-galactose degradation IV: 26, 2
- D-arabinose degradation V: 26, 2
- Rubisco shunt: 25, 7
- glutaryl-CoA degradation: 25, 10
- pyruvate fermentation to butanol II (engineered): 25, 9
- gluconeogenesis III: 25, 10
- 3-methylbutanol biosynthesis (engineered): 25, 5
- PWY-8427: 25, 4
- petroselinate biosynthesis: 25, 9
- L-tryptophan degradation X (mammalian, via tryptamine): 24, 6
- hypotaurine degradation: 24, 5
- aromatic biogenic amine degradation (bacteria): 24, 5
- reductive TCA cycle II: 24, 9
- TCA cycle III (animals): 24, 6
- L-phenylalanine degradation III: 24, 1
- homocysteine and cysteine interconversion: 24, 11
- fatty acid beta-oxidation (peroxisome, yeast): 24, 3
- jasmonic acid biosynthesis: 24, 3
- 4-chlorocatechol degradation: 24, 6
- 3-chlorocatechol degradation I (ortho): 24, 6
- 4,5-dichlorocatechol degradation: 24, 6
- 3-chlorocatechol degradation II (ortho): 24, 6
- L-isoleucine biosynthesis I (from threonine): 23, 6
- PWY-8404: 23, 7
- putrescine degradation III: 23, 5
- fatty acid alpha-oxidation I (plants): 23, 5
- alkane oxidation: 23, 5
- histamine degradation: 23, 5
- dopamine degradation: 23, 5
- limonene degradation IV (anaerobic): 23, 5
- butanol and isobutanol biosynthesis (engineered): 22, 4
- pyruvate fermentation to ethanol III: 22, 0
- pyrimidine ribonucleosides salvage I: 22, 0
- L-tyrosine degradation III: 22, 1
- Calvin-Benson-Bassham cycle: 22, 7
- catechol degradation to beta-ketoadipate: 22, 3
- sitosterol degradation to androstenedione: 22, 4
- L-isoleucine biosynthesis III: 21, 5
- L-valine biosynthesis: 21, 5
- gluconeogenesis I: 21, 10
- glycolysis V (Pyrococcus): 21, 7
- 2-oxoisovalerate decarboxylation to isobutanoyl-CoA: 21, 12
- acetylene degradation: 21, 1
- ethanolamine utilization: 21, 1
- 2-methylpropene degradation: 21, 9
- methyl tert-butyl ether degradation: 21, 9
- FOLATE-SYN-GS1: 21, 7
- L-valine degradation II: 21, 1
- L-leucine degradation III: 21, 1
- L-isoleucine degradation II: 21, 1
- L-valine degradation I: 21, 10
- peptidoglycan recycling I: 20, 4
- glycogen degradation I: 20, 2
- adenine and adenosine salvage III: 20, 0
- anaerobic energy metabolism (invertebrates, cytosol): 20, 5
- L-glutamine biosynthesis III: 20, 2
- TCA cycle II (plants and fungi): 20, 6
- 4-methylcatechol degradation (ortho cleavage): 20, 4
- bacterial bioluminescence: 20, 2
- tRNA charging: 20, 21
- L-isoleucine biosynthesis IV: 19, 6
- NAD/NADP-NADH/NADPH cytosolic interconversion (yeast): 19, 7
- guanosine ribonucleotides de novo biosynthesis: 19, 4
- guanine and guanosine salvage II: 19, 1
- ethanol degradation I: 19, 0
- pyruvate fermentation to ethanol I: 19, 0
- L-phenylalanine degradation VI (Stickland reaction): 19, 5
- L-methionine biosynthesis II (plants): 19, 9
- ethylbenzene degradation (anaerobic): 19, 2
- 4-ethylphenol degradation (anaerobic): 19, 2
- 10-trans-heptadecenoyl-CoA degradation (MFE-dependent, yeast): 19, 2
- anandamide biosynthesis I: 19, 1
- 1,4-dichlorobenzene degradation: 19, 6
- L-methionine degradation III: 18, 2
- pyruvate fermentation to ethanol II: 18, 2
- guanine and guanosine salvage: 18, 0
- L-tyrosine degradation V (Stickland reaction): 18, 5
- PWY-8017-2: 18, 5
- L-methionine biosynthesis I: 18, 8
- phosphatidate biosynthesis (yeast): 18, 1
- bile acid biosynthesis, neutral pathway: 18, 5
- UTP and CTP dephosphorylation II: 17, 3
- NAD salvage pathway III (to nicotinamide riboside): 17, 0
- UTP and CTP de novo biosynthesis: 17, 4
- adenosine deoxyribonucleotides de novo biosynthesis II: 17, 1
- guanosine deoxyribonucleotides de novo biosynthesis II: 17, 1
- guanosine deoxyribonucleotides de novo biosynthesis I: 17, 1
- adenosine deoxyribonucleotides de novo biosynthesis: 17, 1
- glycogen degradation II: 17, 2
- TCA cycle VIII (Chlamydia): 17, 7
- phenylethanol biosynthesis: 17, 0
- acetaldehyde biosynthesis I: 17, 0
- salidroside biosynthesis: 17, 0
- (S)-propane-1,2-diol degradation: 17, 0
- muropeptide degradation: 17, 3
- pentose phosphate pathway (non-oxidative branch) II: 17, 3
- stigma estolide biosynthesis: 17, 0
- phospholipid remodeling (phosphatidate, yeast): 17, 0
- oleate biosynthesis III (cyanobacteria): 17, 0
- palmitoleate biosynthesis III (cyanobacteria): 17, 0
- plasmalogen biosynthesis I (aerobic): 17, 0
- anandamide biosynthesis II: 17, 0
- palmitoyl ethanolamide biosynthesis: 17, 0
- diacylglycerol and triacylglycerol biosynthesis: 17, 0
- L-isoleucine biosynthesis II: 16, 7
- ethylmalonyl-CoA pathway: 16, 11
- sucrose biosynthesis II: 16, 3
- type I lipoteichoic acid biosynthesis (S. aureus): 16, 1
- beta-alanine biosynthesis II: 16, 7
- purine ribonucleosides degradation: 16, 0
- flavonoid biosynthesis: 16, 1
- pyrimidine deoxyribonucleotides dephosphorylation: 15, 0
- 3-hydroxypropanoate cycle: 15, 17
- pyrimidine deoxyribonucleotide phosphorylation: 15, 3
- purine deoxyribonucleosides salvage: 15, 3
- incomplete reductive TCA cycle: 15, 6
- seleno-amino acid biosynthesis (plants): 15, 10
- propanoyl-CoA degradation II: 15, 6
- pinobanksin biosynthesis: 15, 0
- flavonoid biosynthesis (in equisetum): 15, 0
- 3,5-dichlorocatechol degradation: 15, 6
- 2,4-dichlorotoluene degradation: 15, 1
- 2,5-dichlorotoluene degradation: 15, 1
- 3,4-dichlorotoluene degradation: 15, 1
- peptidoglycan recycling II: 14, 0
- aerobic respiration I (cytochrome c): 14, 11
- C4 photosynthetic carbon assimilation cycle, NAD-ME type: 14, 7
- CMP phosphorylation: 14, 3
- Entner-Doudoroff pathway II (non-phosphorylative): 14, 3
- Entner-Doudoroff pathway III (semi-phosphorylative): 14, 4
- hypoglycin biosynthesis: 14, 3
- (S)-lactate fermentation to propanoate, acetate and hydrogen: 14, 10
- PWY-8425: 14, 9
- PEPTIDOGLYCANSYN-PWY2: 14, 9
- 4-hydroxybenzoate biosynthesis I (eukaryotes): 14, 4
- folate transformations II: 14, 3
- glycogen biosynthesis III (from alpha-maltose 1-phosphate): 14, 1
- pentose phosphate pathway (non-oxidative branch): 14, 4
- oleate biosynthesis II (animals and fungi): 14, 0
- ubiquinol-8 biosynthesis (eukaryotic): 14, 2
- chlorosalicylate degradation: 14, 5
- ubiquinol-10 biosynthesis (eukaryotic): 14, 2
- starch degradation I: 13, 1
- NAD phosphorylation and dephosphorylation: 13, 7
- adenine and adenosine salvage I: 13, 0
- 2-oxoglutarate decarboxylation to succinyl-CoA: 13, 10
- pyridoxal 5'-phosphate biosynthesis I: 13, 5
- sucrose degradation II (sucrose synthase): 13, 3
- glyoxylate cycle: 13, 3
- glutathione degradation (DUG pathway-yeast): 13, 5
- L-phenylalanine degradation IV (mammalian, via side chain): 13, 6
- benzoate degradation I (aerobic): 13, 0
- N10-formyl-tetrahydrofolate biosynthesis: 13, 3
- methylerythritol phosphate pathway I: 13, 6
- methylerythritol phosphate pathway II: 13, 7
- xanthine and xanthosine salvage: 13, 0
- adenine and adenosine salvage V: 13, 0
- purine deoxyribonucleosides degradation II: 13, 0
- purine deoxyribonucleosides degradation I: 13, 0
- allopregnanolone biosynthesis: 13, 0
- backdoor pathway of androgen biosynthesis: 13, 0
- 3,4,6-trichlorocatechol degradation: 13, 5
- ubiquinol-6 biosynthesis from 4-hydroxybenzoate (eukaryotic): 13, 2
- ubiquinol-9 biosynthesis (eukaryotic): 13, 2
- ubiquinol-7 biosynthesis (eukaryotic): 13, 2
- ubiquinol-6 biosynthesis from 4-aminobenzoate (yeast): 13, 2
- aerobic respiration II (cytochrome c) (yeast): 12, 10
- EXC-STARCH-N27: 12, 4
- C4 photosynthetic carbon assimilation cycle, PEPCK type: 12, 6
- ppGpp biosynthesis: 12, 1
- purine nucleobases degradation II (anaerobic): 12, 3
- L-citrulline biosynthesis: 12, 5
- UDP-N-acetyl-D-glucosamine biosynthesis II: 12, 5
- pyruvate fermentation to propanoate I: 12, 8
- leukotriene biosynthesis: 12, 2
- peptido-conjugates in tissue regeneration biosynthesis: 12, 2
- tropane alkaloids biosynthesis: 12, 3
- sucrose degradation IV (sucrose phosphorylase): 12, 2
- salinosporamide A biosynthesis: 12, 1
- fluoroacetate and fluorothreonine biosynthesis: 12, 2
- PWY-8440: 12, 1
- ubiquinol-7 biosynthesis (prokaryotic): 12, 2
- ubiquinol-9 biosynthesis (prokaryotic): 12, 2
- ubiquinol-10 biosynthesis (prokaryotic): 12, 2
- ubiquinol-8 biosynthesis (prokaryotic): 12, 2
- fatty acid biosynthesis initiation I: 12, 8
- pyruvate decarboxylation to acetyl CoA: 11, 11
- NAD salvage pathway I (PNC VI cycle): 11, 1
- gallate degradation III (anaerobic): 11, 9
- polyhydroxybutanoate biosynthesis: 11, 9
- L-arginine biosynthesis III (via N-acetyl-L-citrulline): 11, 7
- UDP-N-acetyl-D-galactosamine biosynthesis II: 11, 4
- sucrose degradation III (sucrose invertase): 11, 4
- PWY-8086-GS: 11, 9
- UMP biosynthesis I: 11, 5
- UMP biosynthesis II: 11, 5
- pentose phosphate pathway (partial): 11, 2
- L-histidine biosynthesis: 11, 6
- L-leucine degradation I: 11, 13
- pregnenolone biosynthesis: 11, 0
- arsenic detoxification (mammals): 11, 0
- nucleoside and nucleotide degradation (archaea): 11, 0
- 5-chloro-3-methyl-catechol degradation: 11, 1
- flavin biosynthesis I (bacteria and plants): 10, 2
- NAD(P)/NADPH interconversion: 10, 5
- 4-amino-2-methyl-5-diphosphomethylpyrimidine biosynthesis II: 10, 1
- glycine biosynthesis II: 10, 10
- glycine cleavage: 10, 10
- reductive glycine pathway of autotrophic CO2 fixation: 10, 3
- L-glutamate degradation XI (reductive Stickland reaction): 10, 9
- L-arginine biosynthesis II (acetyl cycle): 10, 7
- UDP-N-acetylmuramoyl-pentapeptide biosynthesis II (lysine-containing): 10, 6
- UDP-N-acetylmuramoyl-pentapeptide biosynthesis I (meso-diaminopimelate containing): 10, 7
- D-galactose degradation I (Leloir pathway): 10, 0
- formaldehyde assimilation I (serine pathway): 10, 7
- L-lysine biosynthesis I: 10, 8
- naringenin biosynthesis (engineered): 10, 2
- acrylate degradation: 10, 5
- L-cysteine biosynthesis III (from L-homocysteine): 10, 8
- sucrose degradation V (sucrose alpha-glucosidase): 10, 3
- tetrahydrofolate biosynthesis: 10, 1
- dTMP de novo biosynthesis (mitochondrial): 10, 2
- L-leucine biosynthesis: 10, 6
- fatty acid beta-oxidation V (unsaturated, odd number, di-isomerase-dependent): 10, 3
- oleate beta-oxidation (isomerase-dependent, yeast): 10, 3
- bile acids 3-O-epimerization: 10, 0
- vitamin K-epoxide cycle: 10, 1
- MQL6-NADH-OXIDO: 10, 1
- peptidoglycan maturation (meso-diaminopimelate containing): 10, 2
- flavin biosynthesis III (fungi): 9, 2
- NAD de novo biosynthesis I (from aspartate): 9, 3
- pyridoxal 5'-phosphate salvage I: 9, 1
- pyridoxal 5'-phosphate salvage II (plants): 9, 1
- L-Ndelta-acetylornithine biosynthesis: 9, 4
- L-arginine degradation I (arginase pathway): 9, 2
- trehalose degradation V: 9, 2
- UDP-N-acetyl-D-glucosamine biosynthesis I: 9, 4
- L-lysine degradation X: 9, 7
- L-tryptophan degradation IV (via indole-3-lactate): 9, 1
- starch biosynthesis: 9, 1
- trehalose biosynthesis I: 9, 1
- starch degradation III: 9, 0
- inosine-5'-phosphate biosynthesis I: 9, 4
- di-trans,poly-cis-undecaprenyl phosphate biosynthesis: 9, 2
- PWY66-429: 9, 6
- aerobic respiration III (alternative oxidase pathway): 9, 6
- pyruvate fermentation to (R)-acetoin I: 8, 5
- pyruvate fermentation to (S)-acetoin: 8, 2
- chitin degradation II (Vibrio): 8, 0
- chitin degradation III (Serratia): 8, 0
- Fe(II) oxidation: 8, 9
- NAD phosphorylation and transhydrogenation: 8, 3
- glyoxylate assimilation: 8, 12
- adenine salvage: 8, 1
- L-proline degradation I: 8, 2
- glucose and glucose-1-phosphate degradation: 8, 1
- GDP-glucose biosynthesis: 8, 1
- L-aspartate degradation II: 8, 2
- L-glutamate degradation II: 8, 2
- L-lysine degradation I: 8, 6
- crotonyl-CoA/ethylmalonyl-CoA/hydroxybutyryl-CoA cycle (engineered): 8, 3
- glutathione-mediated detoxification I: 8, 8
- glutathione-mediated detoxification II: 8, 8
- felinine and 3-methyl-3-sulfanylbutan-1-ol biosynthesis: 8, 8
- UDP-N-acetylmuramoyl-pentapeptide biosynthesis III (meso-diaminopimelate containing): 8, 6
- TRPSYN-PWY2: 8, 10
- rosmarinic acid biosynthesis I: 8, 3
- L-tyrosine degradation I: 8, 6
- GDP-mannose biosynthesis: 8, 2
- formaldehyde oxidation I: 8, 2
- hydrogen sulfide biosynthesis II (mammalian): 8, 9
- glucosylglycerol biosynthesis: 8, 2
- starch degradation V: 8, 0
- inosine-5'-phosphate biosynthesis III: 8, 4
- PWY-8448: 8, 0
- 1,3-dimethylbenzene degradation to 3-methylbenzoate: 8, 3
- 1,4-dimethylbenzene degradation to 4-methylbenzoate: 8, 3
- 3-chlorotoluene degradation II: 8, 3
- salicin biosynthesis: 8, 3
- toluene degradation to benzoate: 8, 3
- flavonoid di-C-glucosylation: 8, 1
- brassinolide biosynthesis II: 8, 0
- brassinolide biosynthesis I: 8, 0
- testosterone and androsterone degradation to androstendione: 8, 0
- leucopelargonidin and leucocyanidin biosynthesis: 8, 0
- leucodelphinidin biosynthesis: 8, 0
- iso-bile acids biosynthesis I: 8, 0
- ISOBILE-BIOSYN: 8, 0
- succinate to cytochrome bd oxidase electron transfer: 8, 4
- pyruvate fermentation to (R)-acetoin II: 7, 2
- flavin biosynthesis II (archaea): 7, 1
- succinate to chytochrome c oxidase via cytochrome c6: 7, 6
- succinate to cytochrome c oxidase via plastocyanin: 7, 6
- NAD salvage pathway II (PNC IV cycle): 7, 0
- NAD salvage pathway V (PNC V cycle): 7, 1
- L-isoleucine biosynthesis V: 7, 2
- itaconate degradation: 7, 2
- 4-aminobutanoate degradation V: 7, 8
- ethylene biosynthesis II (microbes): 7, 2
- trehalose degradation IV: 7, 2
- L-aspartate degradation I: 7, 1
- L-aspartate biosynthesis: 7, 1
- sulfolactate degradation III: 7, 1
- (R)-cysteate degradation: 7, 1
- coenzyme M biosynthesis II: 7, 1
- 2-methylcitrate cycle I: 7, 3
- 2-methylcitrate cycle II: 7, 3
- L-lysine biosynthesis II: 7, 5
- L-lysine biosynthesis VI: 7, 5
- THRBIOSYN-GS: 7, 3
- UMP biosynthesis III: 7, 4
- L-tryptophan biosynthesis: 7, 10
- benzoate biosynthesis II (CoA-independent, non-beta-oxidative): 7, 4
- 1,5-anhydrofructose degradation: 7, 3
- glucosinolate biosynthesis from homomethionine: 7, 6
- glucosinolate biosynthesis from phenylalanine: 7, 6
- glucosinolate biosynthesis from tryptophan: 7, 6
- glucosinolate biosynthesis from tyrosine: 7, 6
- S-(6-hydroxy-4-methylhexan-4-yl)-L-cysteinylglycine degradation: 7, 6
- glucosinolate biosynthesis from dihomomethionine: 7, 6
- glucosinolate biosynthesis from trihomomethionine: 7, 6
- glucosinolate biosynthesis from tetrahomomethionine: 7, 6
- glucosinolate biosynthesis from pentahomomethionine: 7, 6
- glucosinolate biosynthesis from hexahomomethionine: 7, 6
- phenol degradation I (aerobic): 7, 0
- chlorinated phenols degradation: 7, 0
- folate polyglutamylation: 7, 2
- succinate fermentation to butanoate: 7, 9
- rosmarinic acid biosynthesis II: 7, 2
- L-phenylalanine degradation V: 7, 2
- phenylpropanoid biosynthesis: 7, 3
- isoflavonoid biosynthesis I: 7, 0
- echinatin biosynthesis: 7, 0
- QUERCETIN-ANAERO-DEG: 7, 0
- 2,5-xylenol and 3,5-xylenol degradation: 7, 3
- 3,8-divinyl-chlorophyllide a biosynthesis I (aerobic, light-dependent): 7, 2
- heme b biosynthesis I (aerobic): 7, 2
- 3,8-divinyl-chlorophyllide a biosynthesis III (aerobic, light independent): 7, 2
- trehalose degradation II (cytosolic): 6, 1
- PWY-8148: 6, 1
- NAD de novo biosynthesis IV (anaerobic): 6, 1
- NAD de novo biosynthesis III: 6, 1
- methylglyoxal degradation V: 6, 4
- lactate fermentation to acetate, CO2 and hydrogen (Desulfovibrionales): 6, 2
- chitin degradation to ethanol: 6, 2
- L-lysine fermentation to acetate and butanoate: 6, 13
- pyruvate fermentation to acetone: 6, 8
- isopropanol biosynthesis (engineered): 6, 8
- L-ornithine biosynthesis I: 6, 3
- UDP-alpha-D-glucose biosynthesis I: 6, 1
- 6-hydroxymethyl-dihydropterin diphosphate biosynthesis I: 6, 2
- L-lysine biosynthesis III: 6, 4
- L-cysteine biosynthesis I: 6, 4
- L-phenylalanine degradation II (anaerobic): 6, 5
- UDP-N-acetyl-D-galactosamine biosynthesis III: 6, 2
- mannitol degradation II: 6, 3
- 1,2-propanediol biosynthesis from lactate (engineered): 6, 1
- folate transformations I: 6, 2
- biotin-carboxyl carrier protein assembly: 6, 5
- IMPSYN-HIGH-HCO3: 6, 4
- N-acetylneuraminate and N-acetylmannosamine degradation II: 6, 1
- mandelate degradation I: 6, 3
- D-phenylglycine degradation: 6, 3
- chorismate biosynthesis from 3-dehydroquinate: 6, 2
- pyrimidine deoxyribonucleosides degradation: 6, 0
- estradiol biosynthesis I (via estrone): 6, 0
- trehalose biosynthesis II: 6, 0
- trehalose biosynthesis III: 6, 0
- anthocyanin biosynthesis: 6, 1
- proanthocyanidins biosynthesis from flavanols: 6, 1
- anthocyanin biosynthesis (pelargonidin 3-O-glucoside): 6, 1
- lipid IVA biosynthesis: 6, 7
- lipid IVA biosynthesis (Vibrio cholerae serogroup O1 El Tor): 6, 7
- lipid IVA biosynthesis (P. putida): 6, 7
- lipid IVA biosynthesis (P. gingivalis): 6, 7
- lipid IVA biosynthesis (generic): 6, 7
- lipid IVA biosynthesis (H. pylori): 6, 7
- acyl-[acyl-carrier protein] thioesterase pathway: 6, 2
- palmitoleate biosynthesis II (plants and bacteria): 6, 2
- mycobacterial sulfolipid biosynthesis: 6, 2
- succinate to cytochrome bo oxidase electron transfer: 6, 2
- NADH to fumarate electron transfer: 6, 2
- hydrogen to fumarate electron transfer: 6, 2
- glycerol-3-phosphate to fumarate electron transfer: 6, 2
- succinate to plastoquinol oxidase: 6, 2
- trehalose degradation VI (periplasmic): 5, 0
- tetrapyrrole biosynthesis II (from glycine): 5, 3
- phosphate acquisition: 5, 4
- adenosine ribonucleotides de novo biosynthesis: 5, 2
- coenzyme A biosynthesis I (prokaryotic): 5, 2
- NAD biosynthesis from 2-amino-3-carboxymuconate semialdehyde: 5, 0
- urea cycle: 5, 3
- glycine betaine degradation I: 5, 1
- L-threonine degradation V: 5, 3
- glycine betaine degradation III: 5, 1
- 2'-deoxy-alpha-D-ribose 1-phosphate degradation: 5, 0
- cis-genanyl-CoA degradation: 5, 4
- ketogenesis: 5, 8
- L-ornithine biosynthesis II: 5, 2
- L-proline biosynthesis I: 5, 3
- ammonia assimilation cycle III: 5, 2
- L-asparagine biosynthesis III (tRNA-dependent): 5, 4
- trehalose degradation I (low osmolarity): 5, 2
- nicotine biosynthesis: 5, 3
- L-arginine degradation II (AST pathway): 5, 3
- tetrahydromonapterin biosynthesis: 5, 2
- erythro-tetrahydrobiopterin biosynthesis I: 5, 2
- preQ0 biosynthesis: 5, 2
- threo-tetrahydrobiopterin biosynthesis: 5, 2
- drosopterin and aurodrosopterin biosynthesis: 5, 2
- 6-hydroxymethyl-dihydropterin diphosphate biosynthesis IV (Plasmodium): 5, 2
- toxoflavin biosynthesis: 5, 1
- L-arginine degradation VI (arginase 2 pathway): 5, 1
- L-arginine biosynthesis IV (archaebacteria): 5, 4
- ARGSYN-SUCC-PWY: 5, 5
- PWY-8187: 5, 1
- L-tryptophan degradation to 2-amino-3-carboxymuconate semialdehyde: 5, 1
- 3-hydroxy-4-methyl-anthranilate biosynthesis I: 5, 1
- 3-hydroxy-4-methyl-anthranilate biosynthesis II: 5, 1
- L-tryptophan degradation I (via anthranilate): 5, 1
- beta-alanine degradation II: 5, 3
- photorespiration II: 5, 3
- ethylene glycol biosynthesis (engineered): 5, 2
- D-sorbitol degradation I: 5, 1
- putrescine degradation I: 5, 4
- uracil degradation I (reductive): 5, 1
- thymine degradation: 5, 1
- dTDP-L-rhamnose biosynthesis: 5, 0
- glycogen biosynthesis I (from ADP-D-Glucose): 5, 0
- streptomycin biosynthesis: 5, 0
- CDP-6-deoxy-D-gulose biosynthesis: 5, 0
- diethylphosphate degradation: 5, 4
- 5-aminoimidazole ribonucleotide biosynthesis I: 5, 5
- pyrimidine ribonucleosides salvage II: 5, 0
- inosine-5'-phosphate biosynthesis II: 5, 3
- mono-trans, poly-cis decaprenyl phosphate biosynthesis: 5, 1
- PHLOROGLUCINOL-DEG-PWY: 5, 4
- 4-nitrotoluene degradation I: 5, 6
- p-cymene degradation to p-cumate: 5, 6
- (-)-dehydrodiconiferyl alcohol degradation: 5, 6
- tetrahydropteridine recycling: 5, 1
- CMP-N-acetylneuraminate biosynthesis I (eukaryotes): 5, 1
- betalamic acid biosynthesis: 5, 1
- pyrimidine deoxyribonucleosides salvage: 5, 1
- m-cresol degradation: 5, 1
- thyroid hormone biosynthesis: 5, 1
- 4-nitrophenol degradation I: 5, 6
- pinoresinol degradation: 5, 4
- fatty acid beta-oxidation III (unsaturated, odd number): 5, 2
- oleate beta-oxidation (thioesterase-dependent, yeast): 5, 2
- oleate beta-oxidation (reductase-dependent, yeast): 5, 2
- lipid IVA biosynthesis (2,3-diamino-2,3-dideoxy-D-glucopyranose-containing): 5, 5
- ADP-L-glycero-beta-D-manno-heptose biosynthesis: 5, 2
- mycobactin biosynthesis: 5, 3
- NADH to cytochrome bd oxidase electron transfer I: 5, 6
- cyclopropane fatty acid (CFA) biosynthesis: 5, 0
- sterculate biosynthesis: 5, 0
- (aminomethyl)phosphonate degradation: 4, 1
- glyphosate degradation III: 4, 1
- superoxide radicals degradation: 4, 2
- PWY2: 4, 2
- PWY1: 4, 6
- C4 photosynthetic carbon assimilation cycle, NADP-ME type: 4, 5
- reductive acetyl coenzyme A pathway I (homoacetogenic bacteria): 4, 2
- ethylene biosynthesis I (plants): 4, 1
- S-adenosyl-L-methionine cycle II: 4, 1
- S-adenosyl-L-methionine salvage I: 4, 1
- PWY-6151-GS: 4, 1
- adenine and adenosine salvage II: 4, 1
- PWY-5386-1: 4, 1
- L-carnitine degradation III: 4, 5
- L-threonine degradation IV: 4, 1
- mevalonate pathway II (archaea): 4, 7
- ketolysis: 4, 9
- isoprene biosynthesis II (engineered): 4, 7
- mevalonate pathway III (archaea): 4, 7
- mevalonate pathway IV (archaea): 4, 7
- mevalonate pathway I: 4, 7
- ammonia assimilation cycle II: 4, 1
- L-aspartate degradation II (aerobic): 4, 2
- L-aspartate degradation III (anaerobic): 4, 2
- PWY-8189: 4, 0
- L-lysine degradation VI: 4, 0
- oxalate degradation III: 4, 2
- D-xylose degradation IV: 4, 3
- L-arabinose degradation IV: 4, 3
- L-homoserine biosynthesis: 4, 2
- formaldehyde oxidation II (glutathione-dependent): 4, 2
- L-cysteine biosynthesis VII (from S-sulfo-L-cysteine): 4, 1
- seleno-amino acid detoxification and volatilization I: 4, 5
- seleno-amino acid detoxification and volatilization III: 4, 5
- L-methionine degradation II: 4, 5
- dimethyl sulfide biosynthesis from methionine: 4, 5